Cardiolipin Biosynthesis CL(20:4(5Z,8Z,11Z,14Z)/20:4(5Z,8Z,11Z,14Z)/20:4(5Z,8Z,11Z,14Z)/22:5(7Z,10Z,13Z,16Z,19Z)) (SMP0072125, PW073141)

Organism: Mus musculus
Category: Metabolic

Description
Cardiolipin (CL) is an important component of the inner mitochondrial membrane where it constitutes about 20% of the total lipid composition. It is essential for the optimal function of numerous enzymes that are involved in mitochondrial energy metabolism (Wikipedia). Cardiolipin biosynthesis occurs mainly in the mitochondria, but there also exists an alternative synthesis route for CDP-diacylglycerol that takes place in the endoplasmic reticulum. This second route may supplement this pathway. All membrane-localized enzymes are coloured dark green in the image. First, dihydroxyacetone phosphate (or glycerone phosphate) from glycolysis is used by the cytosolic enzyme glycerol-3-phosphate dehydrogenase [NAD(+)] to synthesize sn-glycerol 3-phosphate. Second, the mitochondrial outer membrane enzyme glycerol-3-phosphate acyltransferase esterifies an acyl-group to the sn-1 position of sn-glycerol 3-phosphate to form 1-acyl-sn-glycerol 3-phosphate (lysophosphatidic acid or LPA). Third, the enzyme 1-acyl-sn-glycerol-3-phosphate acyltransferase converts LPA into phosphatidic acid (PA or 1,2-diacyl-sn-glycerol 3-phosphate) by esterifying an acyl-group to the sn-2 position of the glycerol backbone. PA is then transferred to the inner mitochondrial membrane to continue cardiolipin synthesis. Fourth, magnesium-dependent phosphatidate cytidylyltransferase catalyzes the conversion of PA into CDP-diacylglycerol. Fifth, CDP-diacylglycerol--glycerol-3-phosphate 3-phosphatidyltransferase synthesizes phosphatidylglycerophosphate (PGP). Sixth, phosphatidylglycerophosphatase and protein-tyrosine phosphatase dephosphorylates PGP to form phosphatidylglycerol (PG). Last, cardiolipin synthase catalyzes the synthesis of cardiolipin by transferring a phosphatidyl group from a second CDP-diacylglycerol to PG. It requires a divalent metal cation cofactor.

Reactions
1. NADH + Dihydroxyacetone phosphate + Hydrogen Ion => NAD + Glycerol 3-phosphate; catalysed by Glycerol-3-phosphate dehydrogenase [NAD(+)], cytoplasmic (Gpd1)
2. Arachidonyl-CoA + Glycerol 3-phosphate => Coenzyme A + LPA(20:4(5Z,8Z,11Z,14Z)/0:0); catalysed by Glycerol-3-phosphate acyltransferase 1, mitochondrial (Gpam)
3. LPA(20:4(5Z,8Z,11Z,14Z)/0:0) + Arachidonyl-CoA => Coenzyme A + PA(20:4(5Z,8Z,11Z,14Z)/20:4(5Z,8Z,11Z,14Z)); catalysed by 1-acyl-sn-glycerol-3-phosphate acyltransferase epsilon (Agpat5)
4. Transport: PA(20:4(5Z,8Z,11Z,14Z)/20:4(5Z,8Z,11Z,14Z)) [Mitochondrial Outer Membrane] => PA(20:4(5Z,8Z,11Z,14Z)/20:4(5Z,8Z,11Z,14Z)) [Mitochondrial Inner Membrane]
5. Cytidine triphosphate + PA(20:4(5Z,8Z,11Z,14Z)/20:4(5Z,8Z,11Z,14Z)) => Pyrophosphate + CDP-DG(20:4(5Z,8Z,11Z,14Z)/20:4(5Z,8Z,11Z,14Z)); catalysed by Phosphatidate cytidylyltransferase 2 (Cds2); EC 2.7.7.41
6. CDP-DG(20:4(5Z,8Z,11Z,14Z)/20:4(5Z,8Z,11Z,14Z)) + Glycerol 3-phosphate => Cytidine monophosphate + PGP(20:4(5Z,8Z,11Z,14Z)/20:4(5Z,8Z,11Z,14Z)); catalysed by CDP-diacylglycerol--glycerol-3-phosphate 3-phosphatidyltransferase, mitochondrial (Pgs1); EC 2.7.8.5
7. Water + PGP(20:4(5Z,8Z,11Z,14Z)/20:4(5Z,8Z,11Z,14Z)) => Phosphate + PG(20:4(5Z,8Z,11Z,14Z)/20:4(5Z,8Z,11Z,14Z)); catalysed by Phosphatidylglycerophosphatase and protein-tyrosine phosphatase 1 (Ptpmt1)
8. CDP-DG(20:4(5Z,8Z,11Z,14Z)/22:5(7Z,10Z,13Z,16Z,19Z)) + PG(20:4(5Z,8Z,11Z,14Z)/20:4(5Z,8Z,11Z,14Z)) => Cytidine monophosphate + CL(20:4(5Z,8Z,11Z,14Z)/20:4(5Z,8Z,11Z,14Z)/20:4(5Z,8Z,11Z,14Z)/22:5(7Z,10Z,13Z,16Z,19Z)); catalysed by Cardiolipin synthase (CMP-forming) (Crls1)

Linked pathways
Glycolysis via Dihydroxyacetone phosphate

Proteins
Glycerol-3-phosphate acyltransferase 1, mitochondrial (Gpam, Q61586); Phosphatidylglycerophosphatase and protein-tyrosine phosphatase 1 (Ptpmt1, Q66GT5); CDP-diacylglycerol--glycerol-3-phosphate 3-phosphatidyltransferase, mitochondrial (Pgs1, Q8BHF7); Phosphatidate cytidylyltransferase 2 (Cds2, Q99L43); 1-acyl-sn-glycerol-3-phosphate acyltransferase epsilon (Agpat5, Q9D1E8); Cardiolipin synthase (CMP-forming) (Crls1, Q80ZM8); Glycerol-3-phosphate dehydrogenase [NAD(+)], cytoplasmic (Gpd1, P13707)

Metabolites
Arachidonyl-CoA; CDP-DG(20:4(5Z,8Z,11Z,14Z)/20:4(5Z,8Z,11Z,14Z)); CDP-DG(20:4(5Z,8Z,11Z,14Z)/22:5(7Z,10Z,13Z,16Z,19Z)); CL(20:4(5Z,8Z,11Z,14Z)/20:4(5Z,8Z,11Z,14Z)/20:4(5Z,8Z,11Z,14Z)/22:5(7Z,10Z,13Z,16Z,19Z)); Coenzyme A; Cytidine monophosphate; Cytidine triphosphate; Dihydroxyacetone phosphate; Glycerol 3-phosphate; Hydrogen Ion; LPA(20:4(5Z,8Z,11Z,14Z)/0:0); NAD; NADH; PA(20:4(5Z,8Z,11Z,14Z)/20:4(5Z,8Z,11Z,14Z)); PG(20:4(5Z,8Z,11Z,14Z)/20:4(5Z,8Z,11Z,14Z)); PGP(20:4(5Z,8Z,11Z,14Z)/20:4(5Z,8Z,11Z,14Z)); Phosphate; Pyrophosphate; Water